Pathway: Pyruvate metabolism - Clostridium botulinum A Hall
KEGG pathway cbh00620
Organism: Clostridium botulinum A Hall (Prokaryotes > Bacteria > Clostridia > Clostridium)
Genes are placed on KEGG's reference pathway by orthology. The organism may not use every step.
Only part of this genome's gene assignments is listed here.
Class: Metabolism > Carbohydrate metabolism

## Pyruvate oxidation, pyruvate => acetyl-CoA (module M00307, complete in this genome)
1. Pyruvate + Thiamin diphosphate => 2-(alpha-Hydroxyethyl)thiamine diphosphate. Reaction R00014.
2. 2-(alpha-Hydroxyethyl)thiamine diphosphate + Enzyme N6-(lipoyl)lysine => [Dihydrolipoyllysine-residue acetyltransferase] S-acetyldihydrolipoyllysine + Thiamin diphosphate. Reaction R03270.
3. [Dihydrolipoyllysine-residue acetyltransferase] S-acetyldihydrolipoyllysine <=> Acetyl-CoA + Enzyme N6-(dihydrolipoyl)lysine. Acetyl-CoA + Enzyme N6-(dihydrolipoyl)lysine <=> CoA + [Dihydrolipoyllysine-residue acetyltransferase] S-acetyldihydrolipoyllysine (R02569, EC 2.3.1.12). Catalysed by pyruvate dehydrogenase E2 component (dihydrolipoyllysine-residue acetyltransferase): acoC (CLC_1659).
Alternative to steps 1-3: Pyruvate => Acetyl-CoA. Pyruvate + CoA + NAD+ <=> Acetyl-CoA + CO2 + NADH + H+ (R00209, EC 1.2.1.104). Catalysed by dihydrolipoyl dehydrogenase: CLC_0754, acoL (CLC_1660); pyruvate dehydrogenase E2 component (dihydrolipoyllysine-residue acetyltransferase): acoC. Alternatively: 2 Reduced ferredoxin + Acetyl-CoA + CO2 + 2 H+ <=> 2 Oxidized ferredoxin + Pyruvate + CoA (R01196, EC 1.2.7.1, 1.2.7.11). Catalysed by 2-oxoglutarate/2-oxoacid ferredoxin oxidoreductase subunit alpha: CLC_3367; 2-oxoglutarate/2-oxoacid ferredoxin oxidoreductase subunit beta: CLC_3366B; pyruvate-ferredoxin/flavodoxin oxidoreductase: CLC_1235, CLC_2634. Alternatively: Pyruvate + CoA + Oxidized flavodoxin <=> Acetyl-CoA + CO2 + Reduced flavodoxin (R10866, EC 1.2.8.1). Catalysed by pyruvate-ferredoxin/flavodoxin oxidoreductase: CLC_1235, CLC_2634.
4. Enzyme N6-(dihydrolipoyl)lysine <=> Enzyme N6-(lipoyl)lysine. Enzyme N6-(dihydrolipoyl)lysine + NAD+ <=> Enzyme N6-(lipoyl)lysine + NADH + H+ (R07618, EC 1.8.1.4). Catalysed by dihydrolipoyl dehydrogenase: CLC_0754, acoL.

## Phosphate acetyltransferase-acetate kinase pathway, acetyl-CoA => acetate (module M00579, complete in this genome)
1. Acetyl-CoA <=> Acetyl phosphate. Acetyl-CoA + Orthophosphate <=> CoA + Acetyl phosphate (R00230, EC 2.3.1.8). Catalysed by phosphate acetyltransferase: pta (CLC_2309); putative phosphotransacetylase: CLC_2049.
2. Acetyl phosphate <=> Acetate. ATP + Acetate <=> ADP + Acetyl phosphate (R00315, EC 2.7.2.1). Catalysed by acetate kinase: ackA (CLC_2308).

## Further reactions
Pyruvate <=> Phosphoenolpyruvate. ATP + Pyruvate + Orthophosphate <=> AMP + Phosphoenolpyruvate + Diphosphate (R00206, EC 2.7.9.1). Catalysed by pyruvate, orthophosphate dikinase: ppdK (CLC_2837).
Phosphoenolpyruvate => Pyruvate. ATP + Pyruvate <=> ADP + Phosphoenolpyruvate (R00200, EC 2.7.1.40). Catalysed by pyruvate kinase: pykA (CLC_3315).
Acetyl-CoA + Formate <=> Pyruvate. Acetyl-CoA + Formate <=> CoA + Pyruvate (R00212, EC 2.3.1.54). Catalysed by formate C-acetyltransferase: pfl (CLC_3126).
Acetyl-CoA => Acetoacetyl-CoA. 2 Acetyl-CoA <=> CoA + Acetoacetyl-CoA (R00238, EC 2.3.1.9). Catalysed by acetyl-CoA C-acetyltransferase: CLC_3110.
(S)-Malate <=> Pyruvate. (S)-Malate + NAD+ <=> Pyruvate + CO2 + NADH + H+ (R00214, EC 1.1.1.38). Catalysed by malate dehydrogenase (oxaloacetate-decarboxylating): CLC_0266, CLC_0304.
Pyruvate => Oxaloacetate. ATP + Pyruvate + HCO3- <=> ADP + Orthophosphate + Oxaloacetate (R00344, EC 6.4.1.1). Catalysed by pyruvate carboxylase: pyc (CLC_3254).
Acetyl-CoA => Malonyl-CoA. ATP + Acetyl-CoA + HCO3- <=> ADP + Orthophosphate + Malonyl-CoA (R00742, EC 6.4.1.2). Catalysed by acetyl-CoA carboxylase, biotin carboxylase subunit: accC (CLC_3574); acetyl-CoA carboxylase carboxyl transferase subunit alpha: accA (CLC_3572); acetyl-CoA carboxylase carboxyl transferase subunit beta: accD (CLC_3573); acetyl-CoA carboxylase biotin carboxyl carrier protein: accB (CLC_3576).
(R)-Lactate <=> Pyruvate. (R)-Lactate + NAD+ <=> Pyruvate + NADH + H+ (R00704, EC 1.1.1.28). Catalysed by D-lactate dehydrogenase: ldhA (CLC_3225).
(R)-Lactate => Pyruvate. (R)-Lactate + 2 NAD+ + 2 Reduced ferredoxin <=> Pyruvate + 2 NADH + 2 Oxidized ferredoxin (R13049, EC 1.1.1.436). Catalysed by lactate dehydrogenase (NAD+,ferredoxin) subunit LctD: CLC_1062; lactate dehydrogenase (NAD+,ferredoxin) subunit LctB: CLC_1060.
Phosphoenolpyruvate => Pyruvate. Nucleoside triphosphate + Pyruvate <=> NDP + Phosphoenolpyruvate (R02320, EC 2.7.1.40). Catalysed by pyruvate kinase: pykA.
(S)-Malate <=> Fumarate. (S)-Malate <=> Fumarate + H2O (R01082, EC 4.2.1.2). Catalysed by fumarate hydratase subunit alpha: CLC_3386; fumarate hydratase subunit beta: CLC_3385.
(S)-Lactate <=> Pyruvate. (S)-Lactate + NAD+ <=> Pyruvate + NADH + H+ (R00703, EC 1.1.1.27). Catalysed by L-lactate dehydrogenase: ldh (CLC_1552).
(S)-Lactate <=> (R)-Lactate (R01450, EC 5.1.2.1). Catalysed by lactate racemase: CLC_1059, CLC_1756, CLC_1964.
(S)-Lactate => Pyruvate. (S)-Lactate + 2 NAD+ + 2 Reduced ferredoxin <=> Pyruvate + 2 NADH + 2 Oxidized ferredoxin (R13050, EC 1.1.1.436). Catalysed by lactate dehydrogenase (NAD+,ferredoxin) subunit LctD: CLC_1062; lactate dehydrogenase (NAD+,ferredoxin) subunit LctB: CLC_1060.
Acetaldehyde <=> Acetyl-CoA. Acetaldehyde + CoA + NAD+ <=> Acetyl-CoA + NADH + H+ (R00228, EC 1.2.1.10). Catalysed by acetaldehyde dehydrogenase (acetylating): eutE (CLC_2050); acetaldehyde dehydrogenase / alcohol dehydrogenase: adhE (CLC_0403).
Acetaldehyde <=> Acetate. Acetaldehyde + NAD+ + H2O <=> Acetate + NADH + H+ (R00710, EC 1.2.1.3). Catalysed by aldehyde dehydrogenase (NAD+): CLC_1151.
Ethanol <=> Acetaldehyde. Ethanol + NAD+ <=> Acetaldehyde + NADH + H+ (R00754, EC 1.1.1.1). Catalysed by acetaldehyde dehydrogenase / alcohol dehydrogenase: adhE.
(R)-S-Lactoylglutathione => (R)-Lactate. (R)-S-Lactoylglutathione + H2O <=> Glutathione + (R)-Lactate (R01736, EC 3.1.2.6). Catalysed by hydroxyacylglutathione hydrolase: CLC_2959.
Methylglyoxal <=> (S)-Lactaldehyde. (S)-Lactaldehyde + NADP+ <=> Methylglyoxal + NADPH + H+ (R02260, EC 1.1.1.283). Catalysed by methylglyoxal/glyoxal reductase: CLC_1037.

## Modules complete in this genome
Phosphate acetyltransferase-acetate kinase pathway, acetyl-CoA => acetate (M00579)
Pyruvate oxidation, pyruvate => acetyl-CoA (M00307)
